Gut microbiome atlas model msp_0050: Steroid biosynthesis
Organism: Anaerobutyricum hallii (metagenomic species pangenome msp_0050)
3 reactions.
The model file names no subsystems; reactions are grouped by the subsystem or pathway that their identifiers have in BiGG, VMH, KEGG or MetaCyc, so a group may be only a fragment of its pathway.

1. S-Adenosyl-L-methionine:zymosterol C-methyltransferase (rxn03063), EC 2.1.1.41
   S-Adenosyl-L-methionine + Zymosterol → S-Adenosyl-homocysteine + H+ + Fecosterol  (cytosol)

2. S-adenosyl-L-methionine:24-methylenelophenol C-methyltransferase (rxn04028), EC 2.1.1.143
   S-Adenosyl-L-methionine + 24-Methylene lophenol → S-Adenosyl-homocysteine + H+ + 24-Ethylidene lophenol  (cytosol)

3. rxn07312, EC 2.1.1.41
   S-Adenosyl-L-methionine + Cycloartenol → S-Adenosyl-homocysteine + H+ + 24-Methylenecycloartanol  (cytosol)